Lipopolysaccharide biosynthesis in Midichloria mitochondrii (strain IricVA)
Subsystem of Path2Models BMID000000141706, a genome-scale metabolic model of Midichloria mitochondrii (strain IricVA). It holds 11 reactions and 15 genes.
The model assigns no subsystems; reactions are grouped by the KEGG pathway of their KEGG reaction, so a group may be only a fragment of its pathway. Arrows are two-way because the pipeline did not curate directions.

1. R05146 (MNXR37169_i), EC 2.3.1.-
   (KDO)2-(lauroyl)-lipid IVA + holo-[acyl-carrier protein] ⇌ a dodecanoyl-[acp] + (KDO)2-lipid IVA  (intracellular)
   Genes: midi_01198 or MetaCyc_GI3H_1197_MONOMER

2. CMP-3-deoxy-D-manno-oct-2-ulosonate:(KDO)-lipid IVA 3-deoxy-D-manno-oct-2-ulosonate transferase (MNXR3620_i), EC 2.4.99.13
   H(+) + CMP + (KDO)2-lipid IVA ⇌ (KDO)-lipid IVA + CMP-3-deoxy-D-manno-octulosonate  (intracellular)
   Genes: midi_00881 or MetaCyc_GI3H_880_MONOMER

3. CTP:3-deoxy-D-manno-octulosonate cytidylyltransferase (MNXR3174_i), EC 2.7.7.38
   H(+) + diphosphate(3-) + CMP-3-deoxy-D-manno-octulosonate ⇌ CTP(3-) + 3-deoxy-D-manno-octulosonate  (intracellular)
   Genes: midi_00678 or MetaCyc_GI3H_678_MONOMER

4. 3-Deoxy-D-manno-octulosonate-8-phosphate 8-phosphohydrolase (MNXR3175_i), EC 3.1.3.45
   phosphate + 3-deoxy-D-manno-octulosonate ⇌ 8-phosphonato-3-deoxy-D-manno-oct-2-ulosonate(3-) + H2O  (intracellular)

5. phosphoenolpyruvate:D-arabinose-5-phosphate C-(1-carboxyvinyl)transferase (phosphate-hydrolysing, 2-carboxy-2-oxoethyl-forming) (MNXR3176_i), EC 2.5.1.55, 4.1.2.16
   D-arabinose 5-phosphate + H2O + phosphoenolpyruvate ⇌ 8-phosphonato-3-deoxy-D-manno-oct-2-ulosonate(3-) + phosphate  (intracellular)
   Genes: midi_00673 or MetaCyc_GI3H_673_MONOMER

6. CMP-3-deoxy-D-manno-oct-2-ulosonate:lipid IVA 3-deoxy-D-manno-oct-2-ulosonate transferase (MNXR3619_i), EC 2.4.99.12
   H(+) + (KDO)-lipid IVA + CMP ⇌ lipid IVA(4-) + CMP-3-deoxy-D-manno-octulosonate  (intracellular)
   Genes: midi_00881 or MetaCyc_GI3H_880_MONOMER

7. ATP:2,3,2',3'-tetrakis(3-hydroxytetradecanoyl)-D-glucosaminyl-beta-D-1,6-glucosaminyl-alpha-phosphate 4-O'-phosphotransferase (MNXR5010_i), EC 2.7.1.130
   H(+) + lipid IVA(4-) + ADP ⇌ lipid A disaccharide + ATP  (intracellular)
   Genes: midi_00486 or MetaCyc_GI3H_486_MONOMER

8. UDP-2,3-bis(3-hydroxytetradecanoyl)glucosamine:2,3-bis-(3-hydroxytetradecanoyl)-alpha-D-glucosaminyl-1-phosphate 2,3-bis(3-hydroxytetradecanoyl)-glucosaminyltransferase (MNXR55674_i), EC 2.4.1.182
   H(+) + lipid A disaccharide + UDP ⇌ UDP-2,3-bis(3-hydroxytetradecanoyl)-D-glucosamine(2-) + lipid X(2-)  (intracellular)
   Genes: midi_00675 or MetaCyc_GI3H_675_MONOMER

9. UDP-2,3-bis[(3R)-3-hydroxymyristoyl]-alpha-D-glucosamine 2,3-bis[(3R)-3-hydroxymyristoyl]-beta-D-glucosaminyl 1-phosphate phosphohydrolase (MNXR5314_i), EC 3.6.1.54
   2 H(+) + lipid X(2-) + UMP(2-) ⇌ UDP-2,3-bis(3-hydroxytetradecanoyl)-D-glucosamine(2-) + H2O  (intracellular)

10. UDP-3-O-[(3R)-3-hydroxymyristoyl]-N-acetylglucosamine amidohydrolase (MNXR56025_i), EC 3.5.1.108
   H2O + UDP-3-O-[(3R)-3-hydroxytetradecanoyl]-N-acetyl-alpha-D-glucosamine ⇌ UDP-3-O-[(3R)-3-hydroxytetradecanoyl]-D-glucosamine(1-) + acetate  (intracellular)
   Genes: midi_00174 or MetaCyc_GI3H_175_MONOMER

11. (R)-3-Hydroxytetradecanoly-[acyl-carrier-protein]:UDP-N-acetyl-glucosamine 3-O-(3-hydroxytetradecanoyl)transferase (MNXR36064_i), EC 2.3.1.129
   UDP-3-O-[(3R)-3-hydroxytetradecanoyl]-N-acetyl-alpha-D-glucosamine + holo-[acyl-carrier protein] ⇌ (3R)-3-Hydroxytetradecanoyl-[acyl-carrier protein] + UDP-N-acetyl-alpha-D-glucosamine(2-)  (intracellular)
   Genes: midi_00974

Genes: midi_00678, MetaCyc_GI3H_678_MONOMER, midi_00486, MetaCyc_GI3H_486_MONOMER, midi_00675, MetaCyc_GI3H_675_MONOMER, midi_01198, MetaCyc_GI3H_1197_MONOMER, midi_00881, MetaCyc_GI3H_880_MONOMER, midi_00673, MetaCyc_GI3H_673_MONOMER, midi_00174, MetaCyc_GI3H_175_MONOMER, midi_00974